A KEGG organism pathway
Organism: Gordonia sp. SMJS1 (Prokaryotes > Bacteria > Actinomycetota > Gordonia)
Derived from the reference map by orthology, which does not show that the pathway is active here.
Only part of this genome's gene assignments is listed here.

Reactions:
* 3-Hydroxyanthranilate => Cinnavalininate. 2 3-Hydroxyanthranilate + 4 Oxygen <=> Cinnavalininate + 2 Superoxide + 2 Hydrogen peroxide + 2 H+ (R02670, EC 1.11.1.21, 1.11.1.6). Catalysed by catalase: QAD21_22685; catalase-peroxidase: katG (QAD21_13600), katG (QAD21_20180).
* Indole-3-acetaldehyde => Indole-3-acetate. Indole-3-acetaldehyde + NAD+ + H2O <=> Indole-3-acetate + NADH + H+ (R02678, EC 1.2.1.3). Catalysed by aldehyde dehydrogenase (NAD+): QAD21_04330, QAD21_07620, QAD21_18760, QAD21_20610.
* (Indol-3-yl)acetamide => Indole-3-acetate. (Indol-3-yl)acetamide + H2O <=> Indole-3-acetate + Ammonia (R03096, EC 3.5.1.4). Catalysed by amidase: QAD21_03145, QAD21_22490.
* 2-Oxoadipate => Glutaryl-CoA. 2-Oxoadipate + CoA + NAD+ <=> Glutaryl-CoA + CO2 + NADH + H+ (R01933, EC 1.2.1.-). Catalysed by dihydrolipoyl dehydrogenase: lpdA (QAD21_03375), lpdA (QAD21_22880).
* Crotonoyl-CoA => (S)-3-Hydroxybutanoyl-CoA. (S)-3-Hydroxybutanoyl-CoA <=> Crotonoyl-CoA + H2O (R03026, EC 4.2.1.17). Catalysed by enoyl-CoA hydratase: QAD21_04055, QAD21_16400, QAD21_20375; 3-hydroxyacyl-CoA dehydrogenase / enoyl-CoA hydratase / 3-hydroxybutyryl-CoA epimerase: QAD21_22080.
* (S)-3-Hydroxybutanoyl-CoA => Acetoacetyl-CoA. (S)-3-Hydroxybutanoyl-CoA + NAD+ <=> Acetoacetyl-CoA + NADH + H+ (R01975, EC 1.1.1.35). Catalysed by 3-hydroxyacyl-CoA dehydrogenase / enoyl-CoA hydratase / 3-hydroxybutyryl-CoA epimerase: QAD21_22080.
* Acetoacetyl-CoA => Acetyl-CoA. 2 Acetyl-CoA <=> CoA + Acetoacetyl-CoA (R00238, EC 2.3.1.9). Catalysed by acetyl-CoA C-acetyltransferase: QAD21_07180, QAD21_09370, QAD21_16780, QAD21_19335, QAD21_20365, QAD21_20455, QAD21_21770, QAD21_22085.
* 5-Hydroxyindoleacetaldehyde => 5-Hydroxyindoleacetate. 5-Hydroxyindoleacetaldehyde + NAD+ + H2O <=> 5-Hydroxyindoleacetate + H+ + NADH (R04903, EC 1.2.1.3). Catalysed by aldehyde dehydrogenase (NAD+): QAD21_04330, QAD21_07620, QAD21_18760, QAD21_20610.

The pathway described above: Tryptophan metabolism - Gordonia sp. SMJS1
KEGG pathway gos00380
Class: Metabolism > Amino acid metabolism
